One subsystem of AGORA2 Klebsiella pneumoniae subsp pneumoniae KPNIH14, a genome-scale metabolic model of Klebsiella pneumoniae subsp pneumoniae KPNIH14, version 2.01: 10 reactions and 16 genes.
Reactions are grouped by the subsystem they have in other AGORA2 strains.

1. alpha-L-fucoside fucohydrolase
   alpha-L-Fucoside + H2O ⇌ L-fucose + alcohol  (cytoplasm)
   Genes: WP_002888696.1

2. CMP-N-acetylneuraminate:alpha-N-acetylneuraminyl-2,3-beta-D-galactoside alpha-2,8-N-acetylneuraminyltransferase
   CMP-N-acetyl-beta-neuraminate(2-) + alpha-N-acetylneuraminosyl-(2->3)-beta-D-galactosyl-(1->4)-beta-D-glucosylceramide(1-) ⇌ CMP + GD3 + H+  (cytoplasm)
   Genes: WP_004151341.1 or KPNIH14_RS26375

3. CMP-N-acetylneuraminate:alpha-N-acetylneuraminyl-2,3-beta-D-galactoside alpha-2,8-N-acetylneuraminyltransferase
   alpha-N-Acetylneuraminyl-2,3-beta-D-galactosyl-R + CMP-N-acetyl-beta-neuraminate(2-) ⇌ alpha-N-Acetylneuraminyl-2,8-alpha-N-acetylneuraminyl-2,3-beta-D- galactosyl-R + CMP + H+  (cytoplasm)
   Genes: KPNIH14_RS26375 or WP_004151341.1

4. Acylneuraminyl hydrolase
   N-acetylneuraminate + GT1b ⇌ GQ1 + H2O  (cytoplasm)
   Genes: WP_002912825.1 or KPNIH14_RS20340 or WP_004151964.1 or KPNIH14_RS23425 or KPNIH14_RS24990

5. Acylneuraminyl hydrolase
   N-acetylneuraminate + D-galactosyl-N-acylsphingosine + H+ ⇌ N-Acetylneuraminyl-Galactosylceramide + H2O  (cytoplasm)
   Genes: KPNIH14_RS23425 or WP_002912825.1 or KPNIH14_RS20340 or WP_004151964.1 or KPNIH14_RS24990

6. beta-D-mannoside mannohydrolase
   beta-D-Mannoside + H2O ⇌ D-Mannose + ROH  (cytoplasm)
   Genes: KPNIH14_RS0128850

7. D-Glucoside glucohydrolase, EC 3.2.1.20, 3.2.1.22
   D-Glucoside + H2O ⇌ D-glucose + ROH  (cytoplasm)
   Genes: KPNIH14_RS0128850

8. beta-L-galactose-1-phosphate phosphohydrolase
   D-galactopyranose 1-phosphate + H2O ⇌ L-Galactose + phosphate  (cytoplasm)
   Genes: WP_002911505.1

9. D-Galactosyl-N-acetyl-D-galactosaminyl-(N-acetylneuraminyl)-D- galactosyl-D-glucosylceramide galactohydrolase
   ganglioside GM1 + H2O ⇌ N-Acetyl-D-galactosaminyl-1,4-beta-N-acetylneuraminyl-2,3-alpha-D- galactosyl-1,4-beta-D-glucosylceramide + D-Galactose  (cytoplasm)
   Genes: KPNIH14_RS26650 or KPNIH14_RS15320 or WP_002892001.1 or KPNIH14_RS04910

10. UDP-alpha-D-galactose:D-galactosyl-(1->4)-beta-D-glucosyl-R 3-beta-galactosyltransferase
   D-Galactosyl-1,4-beta-D-glucosyl-R + UDP-D-galactose(2-) ⇌ D-Galactosyl-1,3-beta-D-galactosyl-1,4-beta-D-glucosyl-R + H+ + UDP  (cytoplasm)
   Genes: KPNIH14_RS09695 or WP_002889374.1

Subsystem: N-glycan degradation